filtered-Reactions.tbl (DriesClose/Validation-PaRMMoSaHN): fluoroacetate and fluorothreonine biosynthesis
Organism: an organism or community that the file does not name
11 reactions and 2 genes.

1. Adenosine:phosphate alpha-D-ribosyltransferase (rxn01138_c0), EC 2.4.2.1
   Phosphate + Adenosine ⇌ Adenine + Ribose 1-phosphate  (cytosol)
   Genes: MAHDIM_05750
   KEGG R01561; MetaNetX MNXR103343

2. Deoxyadenosine:orthophosphate ribosyltransferase (rxn01859_c0), EC 2.4.2.1
   Phosphate + Deoxyadenosine ⇌ Adenine + deoxyribose-1-phosphate  (cytosol)
   Genes: MAHDIM_05750
   KEGG R02557; MetaNetX MNXR103344

3. Deoxyguanosine:orthophosphate ribosyltransferase (rxn01446_c0), EC 2.4.2.2, 2.4.2.4
   Phosphate + Deoxyguanosine ⇌ Guanine + deoxyribose-1-phosphate  (cytosol)
   Genes: MAHDIM_05750 or MAHDIM_07850
   KEGG R01969; MetaNetX MNXR103346

4. guanosine:phosphate alpha-D-ribosyltransferase (rxn01548_c0), EC 2.4.2.1
   Phosphate + Guanosine ⇌ Ribose 1-phosphate + Guanine  (cytosol)
   Genes: MAHDIM_05750
   KEGG R02147; MetaNetX MNXR103345

5. inosine:phosphate alpha-D-ribosyltransferase (rxn01358_c0), EC 2.4.2.1
   Phosphate + Inosine ⇌ Ribose 1-phosphate + HYXN  (cytosol)
   Genes: MAHDIM_05750
   KEGG R01863; MetaNetX MNXR103347

6. Deoxyinosine:orthophosphate ribosyltransferase (rxn01985_c0), EC 2.4.2.2, 2.4.2.4
   Phosphate + Deoxyinosine ⇌ HYXN + deoxyribose-1-phosphate  (cytosol)
   Genes: MAHDIM_05750 or MAHDIM_07850
   KEGG R02748; MetaNetX MNXR103348

7. deoxyuridine:orthophosphate 2-deoxy-D-ribosyltransferase (rxn01799_c0), EC 2.4.2.2, 2.4.2.4
   Phosphate + Deoxyuridine ⇌ Uracil + deoxyribose-1-phosphate  (cytosol)
   Genes: MAHDIM_05750 or MAHDIM_07850
   KEGG R02484; MetaNetX MNXR97818

8. purine-nucleoside:phosphate ribosyltransferase (rxn01684_c0), EC 2.4.2.1
   Phosphate + Nebularine ⇌ Ribose 1-phosphate + Purine  (cytosol)
   Genes: MAHDIM_05750
   KEGG R08368; MetaNetX MNXR103350

9. N-Ribosylnicotinamide:orthophosphate ribosyltransferase (rxn01646_c0), EC 2.4.2.1
   Phosphate + N-Ribosylnicotinamide → H+ + Ribose 1-phosphate + Nicotinamide  (cytosol)
   Genes: MAHDIM_05750
   KEGG R02294; MetaNetX MNXR103048

10. Nicotinate D-ribonucleoside:orthophosphate ribosyltransferase (rxn01647_c0), EC 2.4.2.1
   Phosphate + Nicotinate D-ribonucleoside → H+ + Ribose 1-phosphate + Niacin  (cytosol)
   Genes: MAHDIM_05750
   KEGG R02295; MetaNetX MNXR102011

11. Xanthosine:orthophosphate ribosyltransferase (rxn01649_c0), EC 2.4.2.1
   Phosphate + Xanthosine → Ribose 1-phosphate + XAN  (cytosol)
   Genes: MAHDIM_05750
   KEGG R02297; MetaNetX MNXR103349

Genes: MAHDIM_05750, MAHDIM_07850